SRR9222068.asm1 (Gibbons-Lab/2021_microbiome_course_data): Murein Biosynthesis
Organism: an organism or community that the file does not name
10 reactions and 8 genes.
The model file names no subsystems; reactions are grouped by the subsystem or pathway that their identifiers have in BiGG, VMH, KEGG or MetaCyc, so a group may be only a fragment of its pathway.

1. Murein D,D-carboxypeptidase (murein5p3p) (periplasm) (MDDCP5pp), EC 3.4.16.4
   H2O + Two linked disacharide pentapeptide and tripeptide murein units (uncrosslinked, middle of chain) → D-Alanine + Two linked disacharide tetrapeptide and tripeptide murein units (uncrosslinked, middle of chain)  (periplasm)
   Genes: k79_140_80 or k79_19_1
   MetaNetX MNXR143209

2. Murein polymerizing transglycosylase (MPTG)
   2 Undecaprenyl-diphospho-N-acetylmuramoyl-(N-acetylglucosamine)-L-ala-D-glu-meso-2,6-diaminopimeloyl-D-ala-D-ala [cytosol] → 2 H+ [cytosol] + Two linked disacharide pentapeptide murein units (uncrosslinked, middle of chain) [periplasm] + 2 Undecaprenyl diphosphate [cytosol]
   Genes: k79_122_13 or k79_122_17 or k79_129_39 or k79_75_30 or (k79_122_17 and k79_129_39) or (k79_122_17 and k79_75_30)
   MetaNetX MNXR143249

3. Murein crosslinking transpeptidase 1A:(A2pm->D-ala) (periplasm) (MCTP1App)
   Two linked disacharide pentapeptide murein units (uncrosslinked, middle of chain) → D-Alanine + Two disacharide linked murein units, pentapeptide crosslinked tetrapeptide (A2pm->D-ala) (middle of chain)  (periplasm)
   Genes: k79_122_12 or k79_122_13 or k79_129_39 or k79_75_30 or k79_93_7
   MetaNetX MNXR101426

4. Murein D,D-carboxypeptidase (murein5px4p) (periplasm) (MDDCP1pp), EC 3.4.16.4
   H2O + Two disacharide linked murein units, pentapeptide crosslinked tetrapeptide (A2pm->D-ala) (middle of chain) → D-Alanine + Two disacharide linked murein units, tetrapeptide corsslinked tetrapeptide (A2pm->D-ala) (middle of chain)  (periplasm)
   Genes: k79_140_80 or k79_19_1
   MetaNetX MNXR143206

5. Murein crosslinking transpeptidase 1B:(A2pm->A2pm) (periplasm) (MCTP1Bpp)
   Two linked disacharide pentapeptide murein units (uncrosslinked, middle of chain) → D-Alanyl-D-alanine + Two disacharide linked murein units, pentapeptide corsslinked tripeptide (A2pm->A2pm) (middle of chain)  (periplasm)
   Genes: k79_122_13 or k79_129_39 or k79_75_30 or k79_93_7
   MetaNetX MNXR143204

6. Murein D,D-carboxypeptidase (murein5p5p) (periplasm) (MDDCP3pp), EC 3.4.16.4
   H2O + Two linked disacharide pentapeptide murein units (uncrosslinked, middle of chain) → D-Alanine + Two linked disacharide pentapeptide and tetrapeptide murein units (uncrosslinked, middle of chain)  (periplasm)
   Genes: k79_140_80 or k79_19_1
   MetaNetX MNXR101431

7. Murein D,D-carboxypeptidase (murein5p4p) (periplasm) (MDDCP4pp), EC 3.4.16.4
   H2O + Two linked disacharide pentapeptide and tetrapeptide murein units (uncrosslinked, middle of chain) → D-Alanine + Two linked disacharide tetrapeptide murein units (uncrosslinked, middle of chain)  (periplasm)
   Genes: k79_140_80 or k79_19_1
   MetaNetX MNXR143208

8. Murein polymerizing transglycosylase 2 (three linked units) (MPTG2)
   Two linked disacharide pentapeptide murein units (uncrosslinked, middle of chain) [periplasm] + Undecaprenyl-diphospho-N-acetylmuramoyl-(N-acetylglucosamine)-L-ala-D-glu-meso-2,6-diaminopimeloyl-D-ala-D-ala [cytosol] → H+ [cytosol] + Three linked disacharide pentapeptide murein units (uncrosslinked, middle of chain) [periplasm] + Undecaprenyl diphosphate [cytosol]
   Genes: k79_122_17 or k79_129_39 or k79_75_30 or (k79_122_17 and k79_129_39) or (k79_122_17 and k79_75_30)
   MetaNetX MNXR143250

9. Murein crosslinking transpeptidase 1A:(A2pm->D-ala) (periplasm) (MCTP2App)
   Three linked disacharide pentapeptide murein units (uncrosslinked, middle of chain) → 2 D-Alanine + Three disacharide linked murein units (pentapeptide crosslinked tetrapeptide (A2pm->D-ala) tetrapeptide corsslinked tetrapeptide (A2pm->D-ala)) (middle of chain)  (periplasm)
   Genes: k79_122_12 or k79_122_13 or k79_129_39 or k79_75_30 or k79_93_7
   MetaNetX MNXR143205

10. Murein D,D-carboxypeptidase (murein5px4px4p) (periplasm) (MDDCP2pp), EC 3.4.16.4
   H2O + Three disacharide linked murein units (pentapeptide crosslinked tetrapeptide (A2pm->D-ala) tetrapeptide corsslinked tetrapeptide (A2pm->D-ala)) (middle of chain) → D-Alanine + Three disacharide linked murein units (tetrapeptide crosslinked tetrapeptide (A2pm->D-ala) & tetrapeptide corsslinked tetrapeptide (A2pm->D-ala)) (middle of chain)  (periplasm)
   Genes: k79_140_80 or k79_19_1
   MetaNetX MNXR143207